AGORA2 Bacteroides uniformis CL03T00C23: Sphingolipid metabolism
Organism: Bacteroides uniformis CL03T00C23
7 reactions and 58 genes.

- N-Acetyl-D-galactosaminyl-1,4-beta-N-acetylneuraminyl-2,3-alpha-D- galactosyl-1,4-beta-D-glucosylceramide + H2O <=> N-acetylneuraminate + GA2 in the cytosol. N-Acetyl-D-galactosaminyl-(N-acetylneuraminyl)-D-galactosyl-D-glucosylceramide Hydrolase, encoded by WP_034523124.1 or WP_005833378.1 or HMPREF1072_RS11460 or HMPREF1072_RS07460 or HMPREF1072_RS02550 or HMPREF1072_RS05585 or HMPREF1072_RS01300 or HMPREF1072_RS04320 or WP_034522735.1 or HMPREF1072_RS05605 or HMPREF1072_RS06425 or HMPREF1072_RS02920 or QWU49_RS17520 or WP_051009008.1 or HMPREF1072_RS05580 or HMPREF1072_RS05325 or HMPREF1072_RS01295 or HMPREF1072_RS06140 or HMPREF1072_RS08920 or bglX.
- beta-D-Galactosyl-1,4-beta-D-glucosylceramide + N-acetylneuraminate <=> alpha-N-acetylneuraminosyl-(2->3)-beta-D-galactosyl-(1->4)-beta-D-glucosylceramide(1-) + H2O in the cytosol. (N-Acetylneuraminyl)-D-galactosyl-D-glucosylceramide hydrolase, encoded by HMPREF1072_RS08920 or bglX or HMPREF1072_RS05325 or HMPREF1072_RS01295 or HMPREF1072_RS06140 or WP_051009008.1 or HMPREF1072_RS05580 or HMPREF1072_RS02920 or QWU49_RS17520 or HMPREF1072_RS05605 or WP_034522735.1 or HMPREF1072_RS06425 or HMPREF1072_RS02550 or HMPREF1072_RS05585 or HMPREF1072_RS01300 or HMPREF1072_RS04320 or HMPREF1072_RS11460 or HMPREF1072_RS07460 or WP_005833378.1 or WP_034523124.1.
- beta-D-Galactosyl-1,4-beta-D-glucosylceramide + H2O <=> D-Galactose + D-glucosyl-N-acylsphingosine in the cytosol. beta-D-Galactosyl-1,4-beta-D-glucosylceramide galactohydrolase, encoded by HMPREF1072_RS09590 or HMPREF1072_RS16950 or HMPREF1072_RS06105 or HMPREF1072_RS10330 or WP_005833261.1 or HMPREF1072_RS08785 or HMPREF1072_RS08430 or WP_005833941.1 or HMPREF1072_RS08070 or WP_005834802.1 or HMPREF1072_RS07465 or HMPREF1072_RS03840 or WP_005833915.1 or WP_005833249.1 or HMPREF1072_RS06115 or WP_005834528.1 or HMPREF1072_RS05330 or WP_005835745.1 or HMPREF1072_RS08790 or HMPREF1072_RS04305 or HMPREF1072_RS06315 or HMPREF1072_RS08845 or HMPREF1072_RS08445 or HMPREF1072_RS04310 or HMPREF1072_RS06010 or HMPREF1072_RS03890 or WP_005834634.1 or HMPREF1072_RS10675 or HMPREF1072_RS06490 or HMPREF1072_RS08795 or HMPREF1072_RS04315 or HMPREF1072_RS10320 or HMPREF1072_RS13360 or HMPREF1072_RS02810 or HMPREF1072_RS06075 or HMPREF1072_RS04315.
- beta-D-Galactosyl-1,4-beta-D-glucosylceramide + H2O <=> beta D-Galactose + D-glucosyl-N-acylsphingosine in the cytosol. beta-D-Galactosyl-1,4-beta-D-glucosylceramide galactohydrolase, encoded by HMPREF1072_RS03840 or WP_005833915.1 or WP_005834802.1 or HMPREF1072_RS07465 or HMPREF1072_RS05330 or WP_005833249.1 or WP_005834528.1 or HMPREF1072_RS06115 or HMPREF1072_RS10330 or HMPREF1072_RS06105 or HMPREF1072_RS16950 or HMPREF1072_RS09590 or WP_005833941.1 or HMPREF1072_RS08070 or HMPREF1072_RS08430 or WP_005833261.1 or HMPREF1072_RS08785 or HMPREF1072_RS08795 or WP_005834634.1 or HMPREF1072_RS06490 or HMPREF1072_RS10675 or HMPREF1072_RS03890 or HMPREF1072_RS08445 or HMPREF1072_RS06010 or HMPREF1072_RS04310 or HMPREF1072_RS04315 or HMPREF1072_RS06075 or HMPREF1072_RS02810 or HMPREF1072_RS13360 or HMPREF1072_RS10320 or HMPREF1072_RS04315 or WP_005835745.1 or HMPREF1072_RS08845 or HMPREF1072_RS06315 or HMPREF1072_RS04305 or HMPREF1072_RS08790.
- H2O + sphingomyelin betaine => choline phosphate(1-) + N-acylsphingosine + H+ in the cytosol. Sphingomyelin Phosphodiesterase (EC 3.1.4.12), encoded by WP_005836097.1 or HMPREF1072_RS14820.
- CMP-2-aminoethylphosphonate + N-acylsphingosine <=> CMP + Ceramide ciliatine + 2 H+ in the cytosol. CMP-2-aminoethylphosphonate: N-Acylsphingosine 2-aminoethylphosphonate transferase, encoded by WP_005833782.1.
- N-acetylneuraminosyl-D-galactosyl-N-acetyl-D-galactosaminyl-(N-acetylneuraminosyl)-D-galactosyl-D-glucosylceramide dianion + H2O => N-acetylneuraminate + ganglioside GM1 in the cytosol. Sialidase, Cytosol (Neu2), encoded by WP_051009008.1 or HMPREF1072_RS05580 or HMPREF1072_RS02920 or QWU49_RS17520 or HMPREF1072_RS08920 or bglX or HMPREF1072_RS05325 or HMPREF1072_RS01295 or HMPREF1072_RS06140 or HMPREF1072_RS11460 or HMPREF1072_RS07460 or WP_005833378.1 or WP_034523124.1 or HMPREF1072_RS05605 or WP_034522735.1 or HMPREF1072_RS06425 or HMPREF1072_RS01300 or HMPREF1072_RS05585 or HMPREF1072_RS02550 or HMPREF1072_RS04320.

Genes: WP_034523124.1, WP_005833378.1, HMPREF1072_RS11460, HMPREF1072_RS07460, HMPREF1072_RS02550, HMPREF1072_RS05585, HMPREF1072_RS01300, HMPREF1072_RS04320, WP_034522735.1, HMPREF1072_RS05605, HMPREF1072_RS06425, HMPREF1072_RS02920, QWU49_RS17520, WP_051009008.1, HMPREF1072_RS05580, HMPREF1072_RS05325, HMPREF1072_RS01295, HMPREF1072_RS06140, HMPREF1072_RS08920, bglX, WP_005833782.1, HMPREF1072_RS09590, HMPREF1072_RS16950, HMPREF1072_RS06105, HMPREF1072_RS10330, WP_005833261.1, HMPREF1072_RS08785, HMPREF1072_RS08430, WP_005833941.1, HMPREF1072_RS08070, WP_005834802.1, HMPREF1072_RS07465, HMPREF1072_RS03840, WP_005833915.1, WP_005833249.1, HMPREF1072_RS06115, WP_005834528.1, HMPREF1072_RS05330, WP_005835745.1, HMPREF1072_RS08790, HMPREF1072_RS04305, HMPREF1072_RS06315, HMPREF1072_RS08845, HMPREF1072_RS08445, HMPREF1072_RS04310, HMPREF1072_RS06010, HMPREF1072_RS03890, WP_005834634.1, HMPREF1072_RS10675, HMPREF1072_RS06490, HMPREF1072_RS08795, HMPREF1072_RS04315, HMPREF1072_RS10320, HMPREF1072_RS13360, HMPREF1072_RS02810, HMPREF1072_RS06075, WP_005836097.1, HMPREF1072_RS14820